AGORA2 Clostridioides difficile M68: Xenobiotics metabolism
Organism: Clostridioides difficile M68
45 reactions and 39 genes.

- 5-Aminoimidazole + Carbon dioxide <-> 4-Amino-5-imidazolecarboxylic acid + proton in the cytosol. 5-Amino-4-imidazole carboxylate synthase, encoded by WP_003431030.1.
- Aldophosphamide + proton + Nicotinamide adenine dinucleotide - reduced <-> Alcophosphamide + Nicotinamide adenine dinucleotide in the cytosol. alcophosphamide:NAD+ oxidoreductase, encoded by WP_003428681.1 or CDM68_RS01990 or CDM68_RS14955 or CDM68_RS15130 or CDM68_RS15685 or CDM68_RS12010 or WP_003427303.1 or WP_003425185.1.
- Water + Nicotinamide adenine dinucleotide + o-Formylbenzoic acid <-> 2 proton + Nicotinamide adenine dinucleotide - reduced + Phthalate in the cytosol. 2-carboxybenzaldehyde dehydrogenase, encoded by WP_003428055.1 or CDM68_RS16685.
- 2-Hydroxy-6-oxo-6-(2-carboxyphenyl)-hexa-2,4-dienoate + Water <-> proton + 2-Oxopent-4-enoate + Phthalate in the cytosol. 2-Hydroxy-6-oxo-6-(2-carboxyphenyl)-hexa-2,4-dienoate hydrolase, encoded by CDM68_RS17705.
- 2-Hydroxy-6-oxo-(2-aminophenyl)-hexa-2,4-dienoate + Water <-> anthranilate + proton + 2-Oxopent-4-enoate in the cytosol. 2-Hydroxy-6-oxo-(2-aminophenyl)-hexa-2,4-dienoate benzoylhydrolase, encoded by CDM68_RS17705.
- 2-Hydroxy-6-oxo-octa-2,4-dienoate + Water <-> proton + 2-Oxopent-4-enoate + Propionate in the cytosol. 2-Hydroxy-6-oxo-octa-2,4-dienoate acylhydrolase, encoded by CDM68_RS17705.
- proton + 2,3,5-Trichloro-cis,cis-muconate <-> Hydrochloric Acid + 2,5-Dichloro-carboxymethylenebut-2-en-4-olide in the cytosol. 2-chloro-2,5-dihydro-5-oxofuran-2-acetate lyase, encoded by WP_003430842.1.
- 3-Chloro-cis,cis-muconate + proton <-> Hydrochloric Acid + 4-Carboxymethylenebut-2-en-4-olide in the cytosol. 3-Chloro-cis,cis-muconate cycloisomerisation, encoded by WP_003430842.1.
- Hydrochloric Acid + trans-2-Chlorodienelactone <-> 2,5-Dichloro-cis,cis-muconate + proton in the cytosol. 2,5-Dichloro-cis,cis-muconate synthase, encoded by WP_003430842.1.
- Cyclohexylamine + Water + O2 -> Cyclohexanone + Hydrogen peroxide + Ammonium in the cytosol. Cyclohexylamine:oxygen oxidoreductase (deaminating), encoded by CDM68_RS12165 or KNZ77_RS11635 [WP_003430790.1].
- 2-Hydroxymuconate semialdehyde + Carbon dioxide <-> 3-Carboxy-2-hydroxymuconate semialdehyde + proton in the cytosol. 3-Carboxy-2-hydroxymuconate semialdehyde decarboxylase, encoded by WP_003431030.1.
- Cyanohydrin <-> hydrogen cyanide + Ketone in the cytosol. Cyanohydrin benzaldehyde-lyase, encoded by WP_021388350.1.
- Water + 2,5-Pyrroledione <-> proton + Maleamate in the cytosol. cyclic-imide amidohydrolase (decyclicizing), encoded by WP_003429042.1 or CDM68_RS16425 or CDM68_RS10715 or WP_003429562.1.
- Bis(4-chlorophenyl)methane + Carbon dioxide <-> Bis(4-chlorophenyl)acetate + proton in the cytosol. Bis(4-chlorophenyl)methane carboxylase, encoded by WP_003431030.1.
- cis-3-Chloro-2-propene-1-ol + Nicotinamide adenine dinucleotide <-> cis-3-Chloroallyl aldehyde + proton + Nicotinamide adenine dinucleotide - reduced in the cytosol. cis-3-Chloro-2-propene-1-ol:NAD+ oxidoreductase, encoded by WP_003425185.1 or WP_003427303.1 or CDM68_RS12010 or CDM68_RS15130 or CDM68_RS14955 or CDM68_RS15685 or WP_003428681.1 or CDM68_RS01990.
- Cyclopropylmelamine + Water + proton <-> N-Cyclopropylammeline + Ammonium in the cytosol. Cyromazine hydrolase, encoded by KNZ77_RS17500 [WP_003421374.1] or CDM68_RS17985 or CDM68_RS09775 or WP_009889849.1.
- N-Cyclopropylammeline + Water + proton <-> N-Cyclopropylammelide + Ammonium in the cytosol. N-Cyclopropylammeline Hydrolase, encoded by CDM68_RS09775 or KNZ77_RS17500 [WP_003421374.1] or CDM68_RS17985 or WP_009889849.1.
- N-Cyclopropylammelide + Water + proton <-> Cyanuric acid + Cyclopropylamine in the cytosol. N-Cyclopropylammelide Hydrolase, encoded by WP_009889849.1 or CDM68_RS09775 or CDM68_RS17985 or KNZ77_RS17500 [WP_003421374.1].
- Citalopram aldehyde + Water + O2 -> Citalopram propionic acid + Hydrogen peroxide + proton in the cytosol. citalopram aldehyde:oxygen oxidoreductase, encoded by WP_003429018.1 or WP_003429033.1 or WP_003430642.1.
- 5-Deoxy-5-fluorocytidine + Water + proton <-> 5-Deoxy-5-fluorouridine + Ammonium in the cytosol. 5-deoxy-5-fluorocytidine aminohydrolase, encoded by CDM68_RS03990.
- formaldehyde + Mycothiol + Nicotinamide adenine dinucleotide <-> proton + Nicotinamide adenine dinucleotide - reduced + S-Formylmycothiol in the cytosol. formaldehyde:NAD+ oxidoreductase (mycothiol-formylating), encoded by CDM68_RS16685 or WP_003428055.1.
- 2-Fluoro-cis,cis-muconate + proton <-> 5-Fluoromuconolactone in the cytosol. 5-fluoromuconolactone lyase (decyclizing), encoded by WP_003430842.1.
- 5-Fluorouracil + proton + 5-Phospho-alpha-D-ribose 1-diphosphate <-> 5-Fluorouridine monophosphate + Diphosphate in the cytosol. 5-fluorouridine monophosphate:diphosphate phospho-alpha-D-ribosyl-transferase, encoded by purF [WP_003425288.1] or CDM68_RS01275.
- proton + 2-Hydroxy-1,3-benzenedicarboxylic acid <-> Carbon dioxide + Salicylic acid, o-Hydroxybenzoic acid in the cytosol. 2-Hydroxyisophthalate Decarboxylase, encoded by WP_003431030.1.
- Chloral Hydrate + proton + Nicotinamide adenine dinucleotide - reduced -> Trichloroethanol + Water + Nicotinamide adenine dinucleotide in the cytosol. Trichloroethanol:NAD+ Oxidoreductase (EC 1.1.1.1), encoded by WP_003428681.1 or CDM68_RS01990 or CDM68_RS15685 or CDM68_RS15130 or CDM68_RS14955 or WP_003427303.1 or CDM68_RS12010 or WP_003425185.1. KEGG R07105.
- 2-Hydroxy-4-hydroxymethyl-benzaldehyde + Water + Nicotinamide adenine dinucleotide <-> 4-Hydroxymethylsalicylate + 2 proton + Nicotinamide adenine dinucleotide - reduced in the cytosol. 4-Hydroxymethylsalicylaldehyde: NAD+ Oxidoreductase, encoded by WP_003428055.1 or CDM68_RS16685.
- 1-Hydroxy-2-naphthaldehyde + Water + Nicotinamide adenine dinucleotide <-> 1-Hydroxy-2-naphthoate + 2 proton + Nicotinamide adenine dinucleotide - reduced in the cytosol. 1-Hydroxy-2-naphthaldehyde: NAD+ Oxidoreductase, encoded by WP_003428055.1 or CDM68_RS16685.
- 4-Hydroxy-5-phenyltetrahydro-1,3-oxazin-2-one + Nicotinamide adenine dinucleotide <-> 5-Phenyl-1,3-oxazinane-2,4-dione + proton + Nicotinamide adenine dinucleotide - reduced in the cytosol. 4-hydroxy-5-phenyltetrahydro-1,3-oxazin-2-one:NAD+ oxidoreductase, encoded by CDM68_RS15130 or CDM68_RS14955 or CDM68_RS15685 or WP_003428681.1 or CDM68_RS01990 or WP_003425185.1 or CDM68_RS12010 or WP_003427303.1.
- Isopenicillin N <-> Penicillin N in the cytosol. Isopenicillin N epimerase?è, encoded by KNZ77_RS16095 [WP_003422090.1] or CDM68_RS16750.
- 4-Isopropenyl-2-ketocyclohexane-1-carboxyl-CoA + Water <-> 3-Isopropenylpimelyl-CoA + proton in the cytosol. 4-Isopropenyl-2-oxy-cyclohexanecarboxyl-CoA Hydrolase, encoded by CDM68_RS17705.
- ATP + Deoxy-5-methylcytidylate <-> 5-Methyldeoxycytidine diphosphate + ADP in the cytosol. ATP:5-methyldeoxycytidine-5-phosphate phosphotransferase, encoded by pyrH [WP_003430597.1].
- Water + 2-Hydroxy-3-methylbenzaldehyde + Nicotinamide adenine dinucleotide <-> 3-Methylsalicylate + 2 proton + Nicotinamide adenine dinucleotide - reduced in the cytosol. 3-Methylsalicylaldehyde: NAD+ Oxidoreductase, encoded by WP_003428055.1 or CDM68_RS16685.
- 1-Naphthaldehyde + Water + Nicotinamide adenine dinucleotide <-> alpha-Naphthoic acid + 2 proton + Nicotinamide adenine dinucleotide - reduced in the cytosol. 1-Naphthaldehyde: NAD+ Oxidoreductase, encoded by WP_003428055.1 or CDM68_RS16685.
- 2-Naphthaldehyde + Water + Nicotinamide adenine dinucleotide <-> beta-Naphthoic acid + 2 proton + Nicotinamide adenine dinucleotide - reduced in the cytosol. 2-Naphthaldehyde: NAD+ Oxidoreductase, encoded by CDM68_RS16685 or WP_003428055.1.
- 6-Ketoxycyclohex-1-ene-1-carboxyl-CoA + 2 Water <-> 3-Hydroxypimelyl-CoA + proton in the cytosol. 6-oxocyclohex-1-ene-1-carbonyl-CoA hydrolase (decyclizing), encoded by CDM68_RS17705.
- 6-Oxo-2-hydroxy-7-(4-chlorophenyl)-3,8,8-trichloroocta-2E,4E,7E- trienoate + Water <-> 2-(4-Chlorophenyl)-3,3-dichloropropenoate + proton + 2-Hydroxy-3-chloropenta-2,4-dienoate in the cytosol. 6-Oxo-2-hydroxy-7-(4-chlorophenyl)-3,8,8-trichloroocta-2E,4E,7E-trienoate hydrolase, encoded by CDM68_RS17705.
- Water + Penicillin G <-> 6-Aminopenicillanic acid + proton + phenylacetate in the cytosol. Penicillin amidohydrolase, encoded by WP_003426891.1.
- Water + Penicillin <-> 6-Aminopenicillanic acid + R total + proton in the cytosol. Penicillin amidohydrolase, encoded by WP_003426891.1.
- Water + Pentanamide <-> Valeric Acid + Ammonium in the cytosol. Pentanamide amidohydrolase, encoded by WP_003428137.1.
- Water + Paraoxon <-> 4-nitrophenolate + Diethylphosphoric acid + proton in the cytosol. Paraoxon Hydrolase, encoded by WP_021388183.1.
- Water + Parathion <-> 4-nitrophenolate + Diethylthiophosphoric acid + proton in the cytosol. Parathion Hydrolase, encoded by WP_021388183.1.
- 2-Phenyl-1,3-propanediol monocarbamate + Nicotinamide adenine dinucleotide <-> 3-Carbamoyl-2-phenylpropionaldehyde + proton + Nicotinamide adenine dinucleotide - reduced in the cytosol. 2-phenyl-1,3-propanediol monocarbamate:NAD+ oxidoreductase, encoded by CDM68_RS15685 or CDM68_RS14955 or CDM68_RS15130 or WP_003428681.1 or CDM68_RS01990 or WP_003425185.1 or WP_003427303.1 or CDM68_RS12010.
- Styrene oxide <-> phenylacetaldehyde in the cytosol. Styrene-oxide isomerase, encoded by WP_003425750.1.
- Nicotinamide adenine dinucleotide + trans-3-Chloro-2-propene-1-ol <-> proton + Nicotinamide adenine dinucleotide - reduced + trans-3-Chloroallyl aldehyde in the cytosol. trans-3-Chloro-2-propene-1-ol:NAD+ oxidoreductase, encoded by CDM68_RS15130 or CDM68_RS14955 or CDM68_RS15685 or CDM68_RS01990 or WP_003428681.1 or WP_003425185.1 or WP_003427303.1 or CDM68_RS12010.
- ATP + Viomycin <-> ADP + proton + O-Phosphoviomycin in the cytosol. ATP:viomycin O-phosphotransferase, encoded by KNZ77_RS11990 [WP_003416641.1] or CDM68_RS12520.

Genes: WP_003431030.1, WP_003428681.1, CDM68_RS01990, CDM68_RS14955, CDM68_RS15130, CDM68_RS15685, CDM68_RS12010, WP_003427303.1, WP_003425185.1, WP_003428055.1, CDM68_RS16685, WP_003430842.1, CDM68_RS12165, KNZ77_RS11635, WP_021388350.1, WP_003429042.1, CDM68_RS16425, CDM68_RS10715, WP_003429562.1, KNZ77_RS17500, CDM68_RS17985, CDM68_RS09775, WP_009889849.1, WP_003429018.1, WP_003429033.1, WP_003430642.1, CDM68_RS03990, purF, CDM68_RS01275, CDM68_RS17705, KNZ77_RS16095, CDM68_RS16750, pyrH, WP_003426891.1, WP_003428137.1, WP_021388183.1, WP_003425750.1, KNZ77_RS11990, CDM68_RS12520